One subsystem of S. cerevisiae iND750 (Midnighter/pyorganism), a genome-scale metabolic model of Saccharomyces cerevisiae S288C: 4 reactions.

1. CO2 Golgi transport
   CO2 [cytosol] ⇌ CO2 [GolgiApparatus]

2. GDP Golgi transport via proton anitport
   GDP [GolgiApparatus] + H+ [cytosol] ⇌ GDP [cytosol] + H+ [GolgiApparatus]

3. phosphatidylethanolamine Golgi transport, yeast-specific
   phosphatidylethanolamine, yeast-specific [cytosol] ⇌ phosphatidylethanolamine, yeast-specific [GolgiApparatus]

4. phosphatidylserine Golgi transport, yeast-specific
   phosphatidylserine, yeast-specific [cytosol] ⇌ phosphatidylserine, yeast-specific [GolgiApparatus]

Subsystem: Transport, Golgi Apparatus